TRANSPORT, EXTRACELLULAR in an organism or community that the file does not name (part 1 of 4)
Subsystem of OCT_reduced_model_CF_WT_P2_Bio143 (LewisLabUCSD/iCHO3K), a genome-scale metabolic model of an organism or community that the file does not name. It holds 691 reactions and 139 genes.

reaction | equation | compartment | EC | gene rule | PMID
Transport of 12-Hydroperoxyeicosa-5, 8, 10, 14-Tetraenoate, by FATP | atp c10h12n5o13p3 [cytosol] + h2o [cytosol] + 12(S)-HPETE [cytosol] → H+ [cytosol] + phosphate [cytosol] + adp c10h12n5o10p2 [cytosol] + 12(S)-HPETE [extracellular space] | several | - | Slc27a1 or Slc27a4 | -
2-Hydroxyphenylacetate Proton Symport, Cytosol | H+ [cytosol] + 2-hydroxyphenylacetate [cytosol] ⇌ H+ [extracellular space] + 2-hydroxyphenylacetate [extracellular space] | several | - | Slc16a7 or Slc16a1 or Slc16a3 or Slc16a8 or Slc16a14 | -
3,4-Dihydroxy-L-phenylalanine transport | 3,4-dihydroxy-l-phenylalanine; L-Dopa [extracellular space] ⇌ 3,4-dihydroxy-l-phenylalanine; L-Dopa [cytosol] | several | - | Slc16a10 | -
exit of hydroxy-proline across the basolateral surface of enterocytes | trans 4 hydroxy l proline c5h9no3 [cytosol] + sodium [extracellular space] ⇌ sodium [cytosol] + trans 4 hydroxy l proline c5h9no3 [extracellular space] | several | - | Slc1a4 | -
Transport of trans-4-hydroxy-L-proline | trans 4 hydroxy l proline c5h9no3 [extracellular space] ⇌ trans 4 hydroxy l proline c5h9no3 [mitochondrion] | several | - | - | -
Transport of 5-oxoprolinate | 2 sodium [extracellular space] + 5-oxoproline [extracellular space] ⇌ 5-oxoproline [cytosol] + 2 sodium [cytosol] | several | - | - | -
acetyl-coa transport | acetyl-coa [cytosol] ⇌ acetyl-coa [Golgi apparatus] | several | - | Slc33a1 | -
acetone transport via proton symport | H+ [extracellular space] + Acetone [extracellular space] ⇌ H+ [cytosol] + Acetone [cytosol] | several | - | Slc16a1 or Slc16a3 or Slc16a7 | -
adenine reversible transport, cytosol | adenine [extracellular space] ⇌ adenine [cytosol] | several | - | Slc29a2 or LOC100754792 | -
adenosine facilated transport in cytosol | adenosine [extracellular space] ⇌ adenosine [cytosol] | several | - | Slc29a2 or LOC100754792 | -
fatty acid transport via diffusion | arachidic acid [extracellular space] ⇌ arachidic acid [cytosol] | several | - | Slc27a1 or Slc27a4 or Cd36 | -
diffusion of aspartate into blood | l-aspartate(1-) [cytosol] ⇌ l-aspartate(1-) [extracellular space] | several | - | - | -
B-alanine secretion via secretory vesicle (ATP driven) | atp c10h12n5o13p3 [cytosol] + h2o [cytosol] + 3 beta-alanine [cytosol] → H+ [cytosol] + phosphate [cytosol] + adp c10h12n5o10p2 [cytosol] + 3 beta-alanine [extracellular space] | several | - | Slc32a1 | -
Biotin reversible transport via proton symport | H+ [extracellular space] + biotin [extracellular space] ⇌ H+ [cytosol] + biotin [cytosol] | several | - | Slc16a1 | -
Biotin transport via sodium symport | atp c10h12n5o13p3 [cytosol] + h2o [cytosol] + 2 sodium [extracellular space] + biotin [extracellular space] → H+ [cytosol] + phosphate [cytosol] + adp c10h12n5o10p2 [cytosol] + 2 sodium [cytosol] + biotin [cytosol] | several | - | Slc5a6 | -
Transport of 11-Cis-Eicosenoate, Active | atp c10h12n5o13p3 [cytosol] + h2o [cytosol] + 11-cis-eicosenoate [extracellular space] → H+ [cytosol] + phosphate [cytosol] + adp c10h12n5o10p2 [cytosol] + 11-cis-eicosenoate [cytosol] | several | - | Slc27a1 or Slc27a2 or Slc27a3 or Slc27a4 or Slc27a5 or Slc27a6 | -
HMR 0292 | 11-cis-eicosenoate [extracellular space] ⇌ 11-cis-eicosenoate [cytosol] | several | - | Slc27a6 or Fabp3 or Slc27a1 or Cd36 or Slc27a3 or LOC100754451 or Fabp1 or Fabp7 or Fabp5 or Slc27a4 or Fabp6 or Fabp4 or Fabp12 or Fabp9 | -
Transport by Ent1/Ent2 into Extracellular Space | 7,8-dihydrobiopterin [extracellular space] ⇌ 7,8-dihydrobiopterin [cytosol] | several | - | Slc29a2 or LOC100754792 | -
hydrolysis of cholesterol ester by cholesterol esterase | h2o + cholesterol ester → H+ + chsterol c + rtotal c | extracellular space | 3.1.1.13 | Lipa | -
citrate transport via sodium symport (1:3) | 3 sodium [extracellular space] + citrate [extracellular space] ⇌ citrate [cytosol] + 3 sodium [cytosol] | several | - | Slc13a2 or Slc13a3 | -
CO2 transporter via diffusion | co2 [extracellular space] ⇌ co2 [cytosol] | several | - | Aqp1 | -
Transport of q10 | ubiquinone-10 [extracellular space] ⇌ ubiquinone-10 [cytosol] | several | - | - | -
CO transporter via diffusion | carbon monoxide [cytosol] ⇌ carbon monoxide [extracellular space] | several | - | - | -
cytosine transport via facilated diffusion | cytosine [extracellular space] ⇌ cytosine [cytosol] | several | - | Slc29a2 | -
L-cystine/L-glutamate exchanger | l-glutamate(1-) [cytosol] + l-cystine [extracellular space] ⇌ l-cystine [cytosol] + l-glutamate(1-) [extracellular space] | several | - | Slc7a11 and Slc3a2 | -
cytidine facilated transport in cytosol | cytidine [extracellular space] ⇌ cytidine [cytosol] | several | - | Slc29a2 or LOC100754792 | -
cytidine transport (1:2 Na/cytd cotransport) | 2 sodium [extracellular space] + cytidine [extracellular space] → 2 sodium [cytosol] + cytidine [cytosol] | several | - | LOC100758335 | -
deoxyadenosine transport via diffusion | deoxyadenosine [extracellular space] ⇌ deoxyadenosine [cytosol] | several | - | Slc29a2 | -
deoxycytidine transport via diffusion | deoxycytidine [extracellular space] ⇌ deoxycytidine [cytosol] | several | - | Slc29a2 | -
deoyguanosine transport via diffusion | deoxyguanosine [extracellular space] ⇌ deoxyguanosine [cytosol] | several | - | Slc29a2 | -
deoxyinosine transport via diffusion | deoxyinosine [extracellular space] ⇌ deoxyinosine [cytosol] | several | - | Slc29a2 | -
D-lactate transport via proton symport | H+ [extracellular space] + (r)-lactate [extracellular space] ⇌ H+ [cytosol] + (r)-lactate [cytosol] | several | - | Slc16a7 or Slc16a8 or Slc16a1 or Slc16a3 | -
deoxyuridine transport via diffusion | deoxyuridine [extracellular space] ⇌ deoxyuridine [cytosol] | several | - | Slc29a2 | -
EDRxns036 | (5z,9e,14z)-(8xi,11r,12s)-11,12-epoxy-8-hydroxyicosa-5,9,14-trienoate [cytosol] ⇌ (5z,9e,14z)-(8xi,11r,12s)-11,12-epoxy-8-hydroxyicosa-5,9,14-trienoate [extracellular space] | several | - | Slc27a1 | -
estrone 3-sulfate transport via bicarbonate countertransport | bicarbonate [cytosol] + estrone 3-sulfate [extracellular space] ⇌ bicarbonate [extracellular space] + estrone 3-sulfate [cytosol] | several | - | LOC100771487 or Slco1b3 or LOC100771780 or Slco4c1 or Slco2b1 or Slco1c1 or Slco3a1 or Slco4a1 | -
estradiol glucuronide transport via bicarbonate countertransport | bicarbonate [cytosol] + 17beta-estradiol 3-glucosiduronic acid [extracellular space] ⇌ bicarbonate [extracellular space] + 17beta-estradiol 3-glucosiduronic acid [cytosol] | several | - | Slco1b3 or Slco4a1 or Slco1c1 | -
17-beta-D-glucuronide transport (ATP-dependent) | atp c10h12n5o13p3 [cytosol] + h2o [cytosol] + 17beta-estradiol 3-glucosiduronic acid [cytosol] → H+ [cytosol] + phosphate [cytosol] + adp c10h12n5o10p2 [cytosol] + 17beta-estradiol 3-glucosiduronic acid [extracellular space] | several | - | Abcc4 or Abcc1 or Abcc2 or Abcc3 | -
prostaglandin transport via bicarbonate countertransport | bicarbonate [cytosol] + prostaglandin e2 [extracellular space] ⇌ bicarbonate [extracellular space] + prostaglandin e2 [cytosol] | several | - | LOC100771487 or LOC100771780 or Slco1b3 or Slco4a1 or Slco2b1 or Slco3a1 or Slco2a1 | -
taurocholate transport via bicarbonate countertransport | bicarbonate [cytosol] + taurocholic acid c26h45no7s [extracellular space] ⇌ bicarbonate [extracellular space] + taurocholic acid c26h45no7s [cytosol] | several | - | LOC100771487 or LOC100771780 or Slco1b3 or Slco2b1 or Slco4a1 | -
T4 transport via bicarbonate countertransport | bicarbonate [cytosol] + l-thyroxine [extracellular space] ⇌ bicarbonate [extracellular space] + l-thyroxine [cytosol] | several | - | LOC100771487 or LOC100771780 or Slco1b3 or Slco1c1 or Slco2b1 or Slco4a1 | -
T3 transport via bicarbonate countertransport | bicarbonate [cytosol] + triiodothyronine [extracellular space] ⇌ bicarbonate [extracellular space] + triiodothyronine [cytosol] | several | - | LOC100771487 or LOC100771780 or Slco1b3 or Slco4a1 or Slco4c1 or Slco1c1 | -
Organic anion transporter 5 Utilized transport | triiodothyronine [extracellular space] ⇌ triiodothyronine [cytosol] | several | - | LOC100758921 or Slc16a2 | -
T4 transport via facilitated diffusion | l-thyroxine [extracellular space] ⇌ l-thyroxine [cytosol] | several | - | Slc16a2 | -
ABC bile acid transporter | atp c10h12n5o13p3 [cytosol] + h2o [cytosol] + taurocholic acid c26h45no7s [cytosol] → H+ [cytosol] + phosphate [cytosol] + adp c10h12n5o10p2 [cytosol] + taurocholic acid c26h45no7s [extracellular space] | several | - | Abcb11 or Abcc3 | -
prostaglandine E2 transport (ATP-dependent) | atp c10h12n5o13p3 [cytosol] + h2o [cytosol] + prostaglandin e2 [cytosol] → H+ [cytosol] + phosphate [cytosol] + adp c10h12n5o10p2 [cytosol] + prostaglandin e2 [extracellular space] | several | - | Abcc4 | -
estrone-3-sulfate transport via sodium cotransport | 2 sodium [extracellular space] + estrone 3-sulfate [extracellular space] → 2 sodium [cytosol] + estrone 3-sulfate [cytosol] | several | - | Slc10a1 | -
ethanol reversible transport | ethanol [extracellular space] ⇌ ethanol [cytosol] | several | - | - | -
fatty acid electroneutral transport | sodium [cytosol] + octadecenoate (n-c18:1) [cytosol] ⇌ sodium [extracellular space] + octadecenoate (n-c18:1) [extracellular space] | several | - | Slc27a3 or Slc27a4 or Slc27a1 or Slc27a2 or Slc27a5 or Slc27a6 | -
fatty acid electroneutral transport | sodium [cytosol] + octadecanoate (n-c18:0) [cytosol] ⇌ sodium [extracellular space] + octadecanoate (n-c18:0) [extracellular space] | several | - | Slc27a3 or Slc27a4 or Slc27a1 or Slc27a2 or Slc27a5 or Slc27a6 | -
FMNALKPle | h2o + fmn c17h19n4o9p → phosphate + riboflavin c17h20n4o6 | extracellular space | - | Acp1 or LOC100751774 | -
riboflavin transport inout via proton symport | H+ [extracellular space] + riboflavin c17h20n4o6 [extracellular space] → H+ [cytosol] + riboflavin c17h20n4o6 [cytosol] | several | - | Slc52a2 or Slc52a3 | -
blood group intracellular transport | (gal)4 (glc)1 (glcnac)2 (lfuc)1 (cer)1 (14) [extracellular space] ⇌ (gal)4 (glc)1 (glcnac)2 (lfuc)1 (cer)1 (14) [cytosol] | several | - | - | -
galactose transport (uniport) | d-galactose [extracellular space] ⇌ d-galactose [cytosol] | several | - | Slc2a1 or Slc2a2 or LOC100770570 or Slc2a8 or Slc2a10 | -
Transport of Galactitol | galactitol [cytosol] ⇌ galactitol [extracellular space] | several | - | - | -
glucose transport in via proton symport, cytosolic | H+ [extracellular space] + d-glucose [extracellular space] ⇌ H+ [cytosol] + d-glucose [cytosol] | several | - | LOC100750542 | -
L-glutamate secretion via secretory vesicle (ATP driven) | atp c10h12n5o13p3 [cytosol] + h2o [cytosol] + l-glutamate(1-) [cytosol] → H+ [cytosol] + phosphate [cytosol] + adp c10h12n5o10p2 [cytosol] + l-glutamate(1-) [extracellular space] | several | 3.6.3.21 | - | -
L-glycerate export | (s)-glycerate [cytosol] → (s)-glycerate [extracellular space] | several | - | - | -
guanosine facilated transport in cytosol | guanosine [extracellular space] ⇌ guanosine [cytosol] | several | - | Slc29a2 or LOC100754792 | -
guanosine transport in via sodium (1:2) symport | 2 sodium [extracellular space] + guanosine [extracellular space] → 2 sodium [cytosol] + guanosine [cytosol] | several | - | LOC100758335 | -
Guanine transport | guanine [extracellular space] ⇌ guanine [cytosol] | several | - | Slc29a2 or LOC100754792 | -
H2O transport via diffusion | h2o [extracellular space] ⇌ h2o [cytosol] | several | - | LOC100752599 or Aqp4 or Aqp10 or Aqp11 or Aqp9 or Aqp1 or Aqp7 or Aqp3 or Aqp8 or Aqp5 or Aqp2 or Aqp6 or Mip | -
HMR 0317 | atp c10h12n5o13p3 [cytosol] + h2o [cytosol] + behenate, docosanoate [cytosol] → H+ [cytosol] + phosphate [cytosol] + adp c10h12n5o10p2 [cytosol] + behenate, docosanoate [extracellular space] | several | - | Abca1 | -
HMR 6364 | 2 sodium [extracellular space] + deoxycytidine [extracellular space] → 2 sodium [cytosol] + deoxycytidine [cytosol] | several | - | LOC100758335 | -
Hypoxanthine transport | hypoxanthine [extracellular space] ⇌ hypoxanthine [cytosol] | several | - | Slc29a2 or LOC100754792 | -
Inosine transport (diffusion) | inosine [extracellular space] ⇌ inosine [cytosol] | several | - | Slc29a2 or LOC100754792 | -
keratan sulfate II (core2) transport, golgi to extracellular | keratan sulfate ii (core 2-linked) [Golgi apparatus] → keratan sulfate ii (core 2-linked) [extracellular space] | several | - | - | -
keratan sulfate II (core4) transport, golgi to extracellular | keratan sulfate ii (core 4-linked) [Golgi apparatus] → keratan sulfate ii (core 4-linked) [extracellular space] | several | - | - | -
keratan sulfate I transport, golgi to extracellular | keratan sulfate i [Golgi apparatus] → keratan sulfate i [extracellular space] | several | - | - | -
lactose transport from Golgi to extracellular (via vesicle) | lactose c12h22o11 [Golgi apparatus] → lactose c12h22o11 [extracellular space] | several | - | - | -
Transport of L-Kynurenine | l-kynurenine [extracellular space] ⇌ l-kynurenine [cytosol] | several | - | Slc43a1 or Slc43a2 | -
lysophosphatidylcholine transport | lysophosphatidylcholine [extracellular space] ⇌ lysophosphatidylcholine [cytosol] | several | - | Mfsd2a or Mfsd2b | -
Transport of L-malate | (s)-malate(2-) [extracellular space] ⇌ (s)-malate(2-) [cytosol] | several | - | - | -
n2m2nmasn transport, Golgi to extracellular | n-acetyl-beta-d-glucosaminyl-1,2-alpha-d-mannosyl-1,3-(n-acetyl-beta-d-glucosaminyl-1,2-alpha-d-mannosyl-1,6)-(n-acetyl-beta-d-glucosaminyl-1,4)-beta-d-mannosyl-1,4-n-acetyl-beta-d-glucosaminyl-r [Golgi apparatus] → n-acetyl-beta-d-glucosaminyl-1,2-alpha-d-mannosyl-1,3-(n-acetyl-beta-d-glucosaminyl-1,2-alpha-d-mannosyl-1,6)-(n-acetyl-beta-d-glucosaminyl-1,4)-beta-d-mannosyl-1,4-n-acetyl-beta-d-glucosaminyl-r [extracellular space] | several | - | - | -
Na+/K+ exchanging ATPase | atp c10h12n5o13p3 [cytosol] + h2o [cytosol] + 3 sodium [cytosol] + 2 potassium [extracellular space] → H+ [cytosol] + phosphate [cytosol] + adp c10h12n5o10p2 [cytosol] + 3 sodium [extracellular space] + 2 potassium [cytosol] | several | 3.6.3.9 | (Atp1b1 and Atp1a3) or (Atp1b1 and Atp1a4) or (Atp1b1 and Atp1a2) or (Atp1b1 and Atp1a1) or (Atp1b2 and Atp1a3) or (Atp1b2 and Atp1a4) or (Atp1b2 and Atp1a2) or (Atp1b2 and Atp1a1) or (Atp1b3 and Atp1a3) or (Atp1b3 and Atp1a4) or (Atp1b3 and Atp1a2) or (Atp1b3 and Atp1a1) | -
K+-Cl- cotransport | potassium [extracellular space] + chloride [extracellular space] ⇌ potassium [cytosol] + chloride [cytosol] | several | - | Slc12a7 or Slc12a5 or Slc12a6 or Slc12a4 | -
K+-Cl- cotransporter (NH4+) | ammonium [extracellular space] + chloride [extracellular space] ⇌ ammonium [cytosol] + chloride [cytosol] | several | - | Slc12a4 or Slc12a7 or Slc12a6 or Slc12a5 | -
sulfate transport via chloride countertransport (2:1) | 2 sulfate [extracellular space] + chloride [cytosol] → 2 sulfate [cytosol] + chloride [extracellular space] | several | - | Slc26a6 | -
chloride transport via oxalate countertransport (2:1) | oxalate [cytosol] + 2 chloride [extracellular space] → 2 chloride [cytosol] + oxalate [extracellular space] | several | - | Slc26a6 | -
Neurotransmitter:Sodium Symporter (Nss) Tcdb:2.A.22.3.3 | taurine c2h7no3s [extracellular space] + sodium [extracellular space] + chloride [extracellular space] → sodium [cytosol] + chloride [cytosol] + taurine c2h7no3s [cytosol] | several | - | Slc6a6 | -
taurine transport (sodium symport) (2:1) | taurine c2h7no3s [extracellular space] + 2 sodium [extracellular space] ⇌ 2 sodium [cytosol] + taurine c2h7no3s [cytosol] | several | - | Slc6a6 | -
oagd3 hs transport | 9-o-acetylated gd3 [cytosol] ⇌ 9-o-acetylated gd3 [extracellular space] | several | - | - | -
phosphatidylcholine transporter | atp c10h12n5o13p3 [cytosol] + h2o [cytosol] + phosphatidylcholine [cytosol] → H+ [cytosol] + phosphate [cytosol] + adp c10h12n5o10p2 [cytosol] + phosphatidylcholine [extracellular space] | several | - | Abcb4 | -
Phosphatidylglycerol Transport by ABCa3 | atp c10h12n5o13p3 [cytosol] + h2o [cytosol] + phosphatidylglycerol(1-) [cytosol] → H+ [cytosol] + phosphate [cytosol] + adp c10h12n5o10p2 [cytosol] + phosphatidylglycerol(1-) [extracellular space] | several | - | Abca3 | -
Transport of Phenylpyruvate via Proton Symport | H+ [extracellular space] + keto-phenylpyruvate [extracellular space] ⇌ H+ [cytosol] + phenylpyruvate [cytosol] | several | - | Slc16a1 or Slc16a7 or Slc16a3 | -
phosphate transport in/out via Na+ symporter | 1.5 sodium [extracellular space] + phosphate [extracellular space] ⇌ phosphate [cytosol] + 1.5 sodium [cytosol] | several | - | Slc20a1 or Slc20a2 | -
phosphate transport in/out via two Na+ symporter | 2 sodium [extracellular space] + phosphate [extracellular space] ⇌ phosphate [cytosol] + 2 sodium [cytosol] | several | - | Slc34a3 or Slc20a2 or Slc20a1 | -
pyruvate reversible transport via proton symport | H+ [extracellular space] + pyruvate [extracellular space] ⇌ H+ [cytosol] + pyruvate [cytosol] | several | - | Slc16a3 or Slc16a7 or Slc16a1 | -
Acetoacetate/Pyruvate extracellular transport | acetoacetate [cytosol] + pyruvate [extracellular space] ⇌ pyruvate [cytosol] + acetoacetate [extracellular space] | several | - | Slc16a1 | -
acetoacetate transport via proton symport | H+ [extracellular space] + acetoacetate [extracellular space] ⇌ H+ [cytosol] + acetoacetate [cytosol] | several | - | Slc16a1 or Slc16a7 or Slc16a8 or Slc16a3 or Slc16a14 | -
Acetoacetate/Acetate extracellular transport | acetoacetate [cytosol] + acetate [extracellular space] ⇌ acetate [cytosol] + acetoacetate [extracellular space] | several | - | Slc16a1 | -
acetate reversible transport via proton symport | H+ [extracellular space] + acetate [extracellular space] ⇌ H+ [cytosol] + acetate [cytosol] | several | - | Slc16a1 or Slc16a7 or Slc16a8 or Slc16a3 or Slc16a14 | -
2-Hydroxybutyrate/Acetate extracellular transport | 2 hydroxybutyrate c4h7o3 [cytosol] + acetate [extracellular space] ⇌ acetate [cytosol] + 2 hydroxybutyrate c4h7o3 [extracellular space] | several | - | Slc16a1 | -
2-hydroxybutyrate cotransport with proton | H+ [extracellular space] + 2 hydroxybutyrate c4h7o3 [extracellular space] ⇌ H+ [cytosol] + 2 hydroxybutyrate c4h7o3 [cytosol] | several | - | Slc16a7 or Slc16a1 or Slc16a3 or Slc16a8 | -
2-Hydroxybutyrate/Acetoacetate extracellular transport | acetoacetate [cytosol] + 2 hydroxybutyrate c4h7o3 [extracellular space] ⇌ 2 hydroxybutyrate c4h7o3 [cytosol] + acetoacetate [extracellular space] | several | - | Slc16a1 | -
2-Hydroxybutyrate/pyruvate extracellular transport | 2 hydroxybutyrate c4h7o3 [cytosol] + pyruvate [extracellular space] ⇌ pyruvate [cytosol] + 2 hydroxybutyrate c4h7o3 [extracellular space] | several | - | Slc16a1 | -
2-Hydroxybutyrate/Formate extracellular transport | 2 hydroxybutyrate c4h7o3 [cytosol] + formate [extracellular space] ⇌ formate [cytosol] + 2 hydroxybutyrate c4h7o3 [extracellular space] | several | - | Slc16a1 | -
2-Hydroxybutyrate/Propionate extracellular transport | 2 hydroxybutyrate c4h7o3 [cytosol] + propionate (n-c3:0) [extracellular space] ⇌ 2 hydroxybutyrate c4h7o3 [extracellular space] + propionate (n-c3:0) [cytosol] | several | - | Slc16a1 | -
2-Hydroxybutyrate/Lactate extracellular transport | (s)-lactate [extracellular space] + 2 hydroxybutyrate c4h7o3 [cytosol] ⇌ (s)-lactate [cytosol] + 2 hydroxybutyrate c4h7o3 [extracellular space] | several | - | Slc16a1 | -
2-Hydroxybutyrate/Butyrate extracellular transport | 2 hydroxybutyrate c4h7o3 [cytosol] + butyrate (n-c4:0) [extracellular space] ⇌ 2 hydroxybutyrate c4h7o3 [extracellular space] + butyrate (n-c4:0) [cytosol] | several | - | Slc16a1 | -
2-Hydroxybutyrate/retinoate extracellular transport | 2 hydroxybutyrate c4h7o3 [cytosol] + retinoate [extracellular space] ⇌ 2 hydroxybutyrate c4h7o3 [extracellular space] + retinoate [cytosol] | several | - | Slc16a1 | -
2-oxoglutarate/2-hydroxybutyrate extracellular transport | 2 hydroxybutyrate c4h7o3 [cytosol] + 2-oxoglutarate [extracellular space] ⇌ 2-oxoglutarate [cytosol] + 2 hydroxybutyrate c4h7o3 [extracellular space] | several | - | Slc16a1 | -
3-hydroxybutyrate/2-hydroxybutyrate extracellular transport | 2 hydroxybutyrate c4h7o3 [cytosol] + (r)-3-hydroxybutanoate [extracellular space] ⇌ 2 hydroxybutyrate c4h7o3 [extracellular space] + (r)-3-hydroxybutanoate [cytosol] | several | - | Slc16a1 | -
Major Facilitator(MFS) TCDB:2.A.1.13.1 | (r)-3-hydroxybutanoate [cytosol] + pyruvate [extracellular space] ⇌ pyruvate [cytosol] + (r)-3-hydroxybutanoate [extracellular space] | several | - | Slc16a1 | -
2-oxoglutarate/3-hydroxybutyrate extracellular transport | 2-oxoglutarate [extracellular space] + (r)-3-hydroxybutanoate [cytosol] ⇌ 2-oxoglutarate [cytosol] + (r)-3-hydroxybutanoate [extracellular space] | several | - | Slc16a1 | -
Major Facilitator(MFS) TCDB:2.A.1.13.1 | 2-oxoglutarate [cytosol] + pyruvate [extracellular space] ⇌ pyruvate [cytosol] + 2-oxoglutarate [extracellular space] | several | - | Slc16a1 | -
2-oxoglutarate/Acetate extracellular transport | acetate [cytosol] + 2-oxoglutarate [extracellular space] ⇌ 2-oxoglutarate [cytosol] + acetate [extracellular space] | several | - | Slc16a1 | -
Major Facilitator(MFS) TCDB:2.A.1.13.1 | acetate [cytosol] + pyruvate [extracellular space] ⇌ pyruvate [cytosol] + acetate [extracellular space] | several | - | Slc16a1 | -
Acetate/formate extracellular transport | formate [cytosol] + acetate [extracellular space] ⇌ acetate [cytosol] + formate [extracellular space] | several | - | Slc16a1 | -
Acetate/Propionate extracellular transport | acetate [extracellular space] + propionate (n-c3:0) [cytosol] ⇌ acetate [cytosol] + propionate (n-c3:0) [extracellular space] | several | - | Slc16a1 | -
Acetate/Lactate extracellular transport | (s)-lactate [cytosol] + acetate [extracellular space] ⇌ acetate [cytosol] + (s)-lactate [extracellular space] | several | - | Slc16a1 | -
Acetate/Butyrate extracellular transport | acetate [extracellular space] + butyrate (n-c4:0) [cytosol] ⇌ acetate [cytosol] + butyrate (n-c4:0) [extracellular space] | several | - | Slc16a1 | -
Acetate/retinoate extracellular transport | acetate [extracellular space] + retinoate [cytosol] ⇌ acetate [cytosol] + retinoate [extracellular space] | several | - | Slc16a1 | -
Acetate/3-hydroxybutyrate extracellular transport | acetate [extracellular space] + (r)-3-hydroxybutanoate [cytosol] ⇌ acetate [cytosol] + (r)-3-hydroxybutanoate [extracellular space] | several | - | Slc16a1 | -
Formate/3-hydroxybutyrate extracellular transport | (r)-3-hydroxybutanoate [cytosol] + formate [extracellular space] ⇌ formate [cytosol] + (r)-3-hydroxybutanoate [extracellular space] | several | - | Slc16a1 | -
Major Facilitator(MFS) TCDB:2.A.1.13.1 | (r)-3-hydroxybutanoate [cytosol] + propionate (n-c3:0) [extracellular space] ⇌ (r)-3-hydroxybutanoate [extracellular space] + propionate (n-c3:0) [cytosol] | several | - | Slc16a1 | -
3-hydroxybutyrate/Acetoacetate extracellular transport | acetoacetate [extracellular space] + (r)-3-hydroxybutanoate [cytosol] ⇌ acetoacetate [cytosol] + (r)-3-hydroxybutanoate [extracellular space] | several | - | Slc16a1 | -
Acetoacetate/formate extracellular transport | acetoacetate [cytosol] + formate [extracellular space] ⇌ formate [cytosol] + acetoacetate [extracellular space] | several | - | Slc16a1 | -
Acetoacetate/Pyruvate extracellular transport | acetoacetate [cytosol] + propionate (n-c3:0) [extracellular space] ⇌ acetoacetate [extracellular space] + propionate (n-c3:0) [cytosol] | several | - | Slc16a1 | -
Acetoacetate/lactate extracellular transport | acetoacetate [cytosol] + (s)-lactate [extracellular space] ⇌ (s)-lactate [cytosol] + acetoacetate [extracellular space] | several | - | Slc16a1 | -
Acetoacetate/retinoate extracellular transport | acetoacetate [cytosol] + retinoate [extracellular space] ⇌ acetoacetate [extracellular space] + retinoate [cytosol] | several | - | Slc16a1 | -
2-oxoglutarate/Acetoacetate extracellular transport | acetoacetate [cytosol] + 2-oxoglutarate [extracellular space] ⇌ 2-oxoglutarate [cytosol] + acetoacetate [extracellular space] | several | - | Slc16a1 | -
Butyrate/Acetoacetate extracellular transport | acetoacetate [extracellular space] + butyrate (n-c4:0) [cytosol] ⇌ acetoacetate [cytosol] + butyrate (n-c4:0) [extracellular space] | several | - | Slc16a1 | -
Butyrate transport via proton symport, reversible | H+ [extracellular space] + butyrate (n-c4:0) [extracellular space] ⇌ H+ [cytosol] + butyrate (n-c4:0) [cytosol] | several | - | Slc16a1 | -
HMR_0155 | butyrate (n-c4:0) [extracellular space] ⇌ butyrate (n-c4:0) [cytosol] | several | - | Slc27a6 or Fabp3 or Slc27a1 or Cd36 or Slc27a3 or LOC100754451 or Fabp1 or Fabp7 or Fabp5 or Slc27a4 or Fabp6 or Fabp4 or Fabp12 or Fabp9 | -
Major Facilitator(MFS) TCDB:2.A.1.13.1 | butyrate (n-c4:0) [cytosol] + pyruvate [extracellular space] ⇌ pyruvate [cytosol] + butyrate (n-c4:0) [extracellular space] | several | - | Slc16a1 | -
2-oxoglutarate/Butyrate extracellular transport | 2-oxoglutarate [extracellular space] + butyrate (n-c4:0) [cytosol] ⇌ 2-oxoglutarate [cytosol] + butyrate (n-c4:0) [extracellular space] | several | - | Slc16a1 | -
2-oxoglutarate/Formate extracellular transport | formate [cytosol] + 2-oxoglutarate [extracellular space] ⇌ 2-oxoglutarate [cytosol] + formate [extracellular space] | several | - | Slc16a1 | -
2-oxoglutarate/Propionate extracellular transport | 2-oxoglutarate [extracellular space] + propionate (n-c3:0) [cytosol] ⇌ 2-oxoglutarate [cytosol] + propionate (n-c3:0) [extracellular space] | several | - | Slc16a1 | -
2-oxoglutarate/Lactate extracellular transport | (s)-lactate [cytosol] + 2-oxoglutarate [extracellular space] ⇌ 2-oxoglutarate [cytosol] + (s)-lactate [extracellular space] | several | - | Slc16a1 | -
2-oxoglutarate/retinoate extracellular transport | 2-oxoglutarate [extracellular space] + retinoate [cytosol] ⇌ 2-oxoglutarate [cytosol] + retinoate [extracellular space] | several | - | Slc16a1 | -
Major Facilitator(MFS) TCDB:2.A.1.13.1 | retinoate [cytosol] + pyruvate [extracellular space] ⇌ pyruvate [cytosol] + retinoate [extracellular space] | several | - | Slc16a1 | -
Major Facilitator (Mfs) Tcdb:2.A.1.13.1 | formate [cytosol] + pyruvate [extracellular space] ⇌ pyruvate [cytosol] + formate [extracellular space] | several | - | Slc16a1 | -
Formate/Propionate extracellular transport | formate [extracellular space] + propionate (n-c3:0) [cytosol] ⇌ formate [cytosol] + propionate (n-c3:0) [extracellular space] | several | - | Slc16a1 | -
Formate/Lactate extracellular transport | (s)-lactate [cytosol] + formate [extracellular space] ⇌ formate [cytosol] + (s)-lactate [extracellular space] | several | - | Slc16a1 | -
Formate/Butyrate extracellular transport | butyrate (n-c4:0) [cytosol] + formate [extracellular space] ⇌ formate [cytosol] + butyrate (n-c4:0) [extracellular space] | several | - | Slc16a1 | -
Major Facilitator(MFS) TCDB:2.A.1.13.1 | butyrate (n-c4:0) [cytosol] + propionate (n-c3:0) [extracellular space] ⇌ butyrate (n-c4:0) [extracellular space] + propionate (n-c3:0) [cytosol] | several | - | Slc16a1 | -
Butyrate/Acetoacetate extracellular transport | (s)-lactate [extracellular space] + butyrate (n-c4:0) [cytosol] ⇌ (s)-lactate [cytosol] + butyrate (n-c4:0) [extracellular space] | several | - | Slc16a1 | -
Butyrate/retinoate extracellular transport | butyrate (n-c4:0) [extracellular space] + retinoate [cytosol] ⇌ butyrate (n-c4:0) [cytosol] + retinoate [extracellular space] | several | - | Slc16a1 | -
Butyrate/3-hydroxybutyrate extracellular transport | (r)-3-hydroxybutanoate [cytosol] + butyrate (n-c4:0) [extracellular space] ⇌ (r)-3-hydroxybutanoate [extracellular space] + butyrate (n-c4:0) [cytosol] | several | - | Slc16a1 | -
3-hydroxybutyrate/lactate extracellular transport | (s)-lactate [extracellular space] + (r)-3-hydroxybutanoate [cytosol] ⇌ (s)-lactate [cytosol] + (r)-3-hydroxybutanoate [extracellular space] | several | - | Slc16a1 | -
3-hydroxybutyrate/retinoate extracellular transport | (r)-3-hydroxybutanoate [cytosol] + retinoate [extracellular space] ⇌ (r)-3-hydroxybutanoate [extracellular space] + retinoate [cytosol] | several | - | Slc16a1 | -
Formate/retinoate extracellular transport | formate [extracellular space] + retinoate [cytosol] ⇌ formate [cytosol] + retinoate [extracellular space] | several | - | Slc16a1 | -
Major Facilitator(MFS) TCDB:2.A.1.13.1 | retinoate [cytosol] + propionate (n-c3:0) [extracellular space] ⇌ propionate (n-c3:0) [cytosol] + retinoate [extracellular space] | several | - | Slc16a1 | -
Major Facilitator(MFS) TCDB:2.A.1.13.1 | propionate (n-c3:0) [cytosol] + pyruvate [extracellular space] ⇌ pyruvate [cytosol] + propionate (n-c3:0) [extracellular space] | several | - | Slc16a1 | -
Major Facilitator(MFS) TCDB:2.A.1.13.1 | (s)-lactate [cytosol] + propionate (n-c3:0) [extracellular space] ⇌ (s)-lactate [extracellular space] + propionate (n-c3:0) [cytosol] | several | - | Slc16a1 | -
L-lactate reversible transport via proton symport | H+ [extracellular space] + (s)-lactate [extracellular space] ⇌ H+ [cytosol] + (s)-lactate [cytosol] | several | - | Slc16a7 or Slc16a8 or Slc16a1 or Slc16a3 or Bsg | -
Major Facilitator(MFS) TCDB:2.A.1.13.1 | (s)-lactate [cytosol] + pyruvate [extracellular space] ⇌ pyruvate [cytosol] + (s)-lactate [extracellular space] | several | - | Slc16a1 | -
Lactate/retinoate extracellular transport | (s)-lactate [extracellular space] + retinoate [cytosol] ⇌ (s)-lactate [cytosol] + retinoate [extracellular space] | several | - | Slc16a1 | -
s2l2fn2m2masn transport, Golgi to extracellular | pa6 [Golgi apparatus] → pa6 [extracellular space] | several | - | - | -
SameRxns117 | alloxan [cytosol] ⇌ alloxan [extracellular space] | several | - | - | -
thymidine transport in via sodium symport | sodium [extracellular space] + thymidine c10h14n2o5 [extracellular space] → sodium [cytosol] + thymidine c10h14n2o5 [cytosol] | several | - | LOC100751684 or Slc28a2 or LOC100758335 | -
thymd transport | thymidine c10h14n2o5 [extracellular space] ⇌ thymidine c10h14n2o5 [cytosol] | several | - | Slc29a2 or LOC100754792 | -
thymine reversible transport via facilated diffusion | thymine c5h6n2o2 [extracellular space] ⇌ thymine c5h6n2o2 [cytosol] | several | - | Slc29a2 or LOC100754792 | -
thiosulfate transport via sodium symport | 3 sodium [extracellular space] + thiosulfate [extracellular space] ⇌ 3 sodium [cytosol] + thiosulfate [cytosol] | several | - | Slc13a1 | -
Urea transport via facilitate diffusion | urea ch4n2o [extracellular space] ⇌ urea ch4n2o [cytosol] | several | - | LOC100773795 or LOC100774089 or Slc5a5 or Slc5a1 or Aqp8 or Aqp9 or Aqp10 or Aqp7 or Aqp3 or LOC113833667 | -
uridine facilated transport in cytosol | uridine [extracellular space] ⇌ uridine [cytosol] | several | - | Slc29a2 or LOC100754792 | -
Transport of 5Beta-Cholestane-3Alpha, 7Alpha, 26-Triol, Active Transport | atp c10h12n5o13p3 [cytosol] + h2o [cytosol] + 3alpha,7alpha,26-trihydroxy-5beta-cholestane [cytosol] → H+ [cytosol] + phosphate [cytosol] + adp c10h12n5o10p2 [cytosol] + 5beta-cholestane-3alpha,7alpha,26-triol [extracellular space] | several | - | Abcb11 or Abcc3 or Abcc2 | -
cholesterol ester transporter | cholesterol ester [extracellular space] ⇌ cholesterol ester [cytosol] | several | - | - | -
ApoA1 vesicular transport | apoa1 [cytosol] ⇌ apoa1 [extracellular space] | several | - | - | -
ATP-binding Cassette (ABC) TCDB:3.A.1.208.9 | h2o [endoplasmic reticulum] + atp c10h12n5o13p3 [endoplasmic reticulum] + bilirubin beta-diglucuronide [endoplasmic reticulum] → H+ [endoplasmic reticulum] + adp c10h12n5o10p2 [endoplasmic reticulum] + phosphate [endoplasmic reticulum] + bilirubin beta-diglucuronide [extracellular space] | several | - | Abcc3 | -
FAD trandport (Facilitated diffusion) | FAD [extracellular space] ⇌ FAD [cytosol] | several | - | - | -
Facilitated diffusion | Uridine 5'-triphosphate [cytosol] ⇌ Uridine 5'-triphosphate [extracellular space] | several | - | - | -
Tcdb:2.A.47.1.9 Tcdb:2.A.29.7.2 | sodium [extracellular space] + citrate [extracellular space] → citrate [cytosol] + sodium [cytosol] | several | - | Slc25a1 or Slc13a5 | -
Fumarate transport via diffusion (reversible) | fumarate [extracellular space] ⇌ fumarate [cytosol] | several | - | - | -
Transport of Trans-Delta-2-Heptadecanoic Acid, Extracellular | atp c10h12n5o13p3 [cytosol] + h2o [cytosol] + trans-delta-2-heptadecanoic acid [cytosol] → H+ [cytosol] + phosphate [cytosol] + adp c10h12n5o10p2 [cytosol] + trans-delta-2-heptadecanoic acid [extracellular space] | several | - | - | -
Arginine/Lysine exchanger (Arg in) | l-lysinium(1+) [cytosol] + l-argininium(1+) [extracellular space] ⇌ l-argininium(1+) [cytosol] + l-lysinium(1+) [extracellular space] | several | - | (Slc7a6 and Slc3a2) or (Slc7a9 and Slc3a1) | -
Y+LAT2 Utilized transport | ornithine [cytosol] + l-argininium(1+) [extracellular space] ⇌ l-argininium(1+) [cytosol] + ornithine [extracellular space] | several | - | Slc7a6 and Slc3a2 | -
Y+LAT2 Utilized transport | l-histidine [cytosol] + sodium [extracellular space] + l-argininium(1+) [extracellular space] ⇌ l-argininium(1+) [cytosol] + sodium [cytosol] + l-histidine [extracellular space] | several | - | Slc7a6 and Slc3a2 | -
Y+LAT2 Utilized transport | l-citrulline [cytosol] + l-argininium(1+) [extracellular space] ⇌ l-argininium(1+) [cytosol] + l-citrulline [extracellular space] | several | - | Slc7a6 and Slc3a2 | -
Y+LAT2 Utilized transport | l-argininium(1+) [cytosol] + glycine [extracellular space] + sodium [extracellular space] → glycine [cytosol] + sodium [cytosol] + l-argininium(1+) [extracellular space] | several | - | Slc7a6 and Slc3a2 | -
Transport by Y+Lat-2 into Extracellular Space | n1-acetylspermidine [cytosol] + l-argininium(1+) [extracellular space] → l-argininium(1+) [cytosol] + n(1)-acetylspermidine [extracellular space] | several | - | Slc7a6 and Slc3a2 | -
Y+LAT2 Utilized transport | l-argininium(1+) [cytosol] + sodium [extracellular space] + l-alanine [extracellular space] → l-alanine [cytosol] + sodium [cytosol] + l-argininium(1+) [extracellular space] | several | - | Slc7a6 and Slc3a2 | -
Amino Acid-Polyamine-Organocation (APC) TCDB:2.A.3.8.1 | l-tryptophan [cytosol] + l-alanine [extracellular space] ⇌ l-alanine [cytosol] + l-tryptophan [extracellular space] | several | - | Slc7a5 | -
Amino Acid-Polyamine-Organocation (APC) TCDB:2.A.3.8.1 | l-tyrosine [cytosol] + l-alanine [extracellular space] ⇌ l-alanine [cytosol] + l-tyrosine [extracellular space] | several | - | Slc7a5 | -
Amino Acid-Polyamine-Organocation (APC) TCDB:2.A.3.8.1 | l-leucine [cytosol] + l-alanine [extracellular space] ⇌ l-alanine [cytosol] + l-leucine [extracellular space] | several | - | Slc7a5 | -
Amino Acid-Polyamine-Organocation (APC) TCDB:2.A.3.8.1 | l-proline [cytosol] + l-alanine [extracellular space] ⇌ l-alanine [cytosol] + l-proline [extracellular space] | several | - | Slc7a5 | -
Amino Acid-Polyamine-Organocation (APC) TCDB:2.A.3.8.1 | l-asparagine [cytosol] + l-alanine [extracellular space] ⇌ l-alanine [cytosol] + l-asparagine [extracellular space] | several | - | Slc7a5 | -
Amino Acid-Polyamine-Organocation (APC) TCDB:2.A.3.8.1 | l-homoserine [cytosol] + l-alanine [extracellular space] ⇌ l-alanine [cytosol] + l-homoserine [extracellular space] | several | - | Slc7a5 | -
Amino Acid-Polyamine-Organocation (APC) TCDB:2.A.3.8.1 | l-isoleucine [cytosol] + l-alanine [extracellular space] ⇌ l-alanine [cytosol] + l-isoleucine [extracellular space] | several | - | Slc7a5 | -
Y+LAT2 Utilized transport | l-alanine [cytosol] + sodium [extracellular space] + l-methionine [extracellular space] → l-methionine [cytosol] + sodium [cytosol] + l-alanine [extracellular space] | several | - | Slc7a6 and Slc3a2 | -
Y+LAT2 Utilized transport | l-methionine [cytosol] + sodium [extracellular space] + l-alanine [extracellular space] → l-alanine [cytosol] + sodium [cytosol] + l-methionine [extracellular space] | several | - | Slc7a6 and Slc3a2 | -
Y+LAT2 Utilized transport | l-alanine [cytosol] + sodium [extracellular space] + l-tryptophan [extracellular space] → l-tryptophan [cytosol] + sodium [cytosol] + l-alanine [extracellular space] | several | - | Slc7a6 and Slc3a2 | -
Y+LAT2 Utilized transport | l-tryptophan [cytosol] + sodium [extracellular space] + l-alanine [extracellular space] → l-alanine [cytosol] + sodium [cytosol] + l-tryptophan [extracellular space] | several | - | Slc7a6 and Slc3a2 | -
Y+LAT2 Utilized transport | l-alanine [cytosol] + sodium [extracellular space] + l-phenylalanine [extracellular space] → l-phenylalanine [cytosol] + sodium [cytosol] + l-alanine [extracellular space] | several | - | Slc7a6 and Slc3a2 | -
Y+LAT2 Utilized transport | l-phenylalanine [cytosol] + sodium [extracellular space] + l-alanine [extracellular space] → l-alanine [cytosol] + sodium [cytosol] + l-phenylalanine [extracellular space] | several | - | Slc7a6 and Slc3a2 | -
Y+LAT2 Utilized transport | l-alanine [cytosol] + sodium [extracellular space] + l-tyrosine [extracellular space] → l-tyrosine [cytosol] + sodium [cytosol] + l-alanine [extracellular space] | several | - | Slc7a6 and Slc3a2 | -
Y+LAT2 Utilized transport | l-tyrosine [cytosol] + sodium [extracellular space] + l-alanine [extracellular space] → l-alanine [cytosol] + sodium [cytosol] + l-tyrosine [extracellular space] | several | - | Slc7a6 and Slc3a2 | -
Y+LAT2 Utilized transport | l-alanine [cytosol] + l-leucine [extracellular space] + sodium [extracellular space] → l-leucine [cytosol] + sodium [cytosol] + l-alanine [extracellular space] | several | - | Slc7a6 and Slc3a2 | -
Y+LAT2 Utilized transport | l-leucine [cytosol] + sodium [extracellular space] + l-alanine [extracellular space] → l-alanine [cytosol] + l-leucine [extracellular space] + sodium [cytosol] | several | - | Slc7a6 and Slc3a2 | -